Lysine biosynthesis in Corynebacterium imitans
Subsystem of 156978.6 (emmamglass/ProbioticsAndWomensHealth), a genome-scale metabolic model of Corynebacterium imitans. It holds 11 reactions and 21 genes.
The model file names no subsystems; reactions are grouped by the subsystem or pathway that their identifiers have in BiGG, VMH, KEGG or MetaCyc, so a group may be only a fragment of its pathway.
Gene identifiers with a prefix, such as ttl:TtJL18_1669, appear to be sequence matches in KEGG and can belong to other species.

reaction | equation | compartment | EC | gene rule | PMID
2-Aminoadipic Aminotransferase | L-2-Aminoadipate + 2-Oxoglutarate <-> L-Glutamate + 2-Oxoadipate | cytosol | 2.6.1.39 | ttl:TtJL18_1669 or dor:Desor_4581 or rhz:RHPLAN_47570 or kbs:EPA93_25850 | -
N-Succinyl-L-2,6-Diaminoheptanedioate:2-Oxoglutarate Amino-Transferase | 2-Oxoglutarate + N-Succinyl-L-2,6-diaminopimelate <-> L-Glutamate + N-Succinyl-L-2-amino-6-oxopimelate | cytosol | 2.6.1.17 | crd:CRES_0728 or chn:A605_06860 | -
Succinyl-Coa:2,3,4,5-Tetrahydropyridine-2,6-Dicarboxylate N-Succinyltransferase | tetrahydrodipicolinate + H2O + Succinyl-CoA <-> N-Succinyl-L-2-amino-6-oxopimelate + CoA | cytosol | 2.3.1.117 | slau:SLA_1436 or cii:CIMIT_04520 or cii:CIMIT_04535 | -
Acetyl-CoA:L-2,3,4,5-tetrahydrodipicolinate N2-acetyltransferase | H2O + Acetyl-CoA + tetrahydrodipicolinate <-> L-2-Acetamido-6-oxopimelate + CoA | cytosol | 2.3.1.89 | pmq:PM3016_5483 | -
N-Succinyl-LL-2,6-diaminoheptanedioate amidohydrolase | N-Succinyl-L-2,6-diaminopimelate + H2O <-> Succinate + LL-2,6-Diaminopimelate | cytosol | 3.5.1.18 | srat:FY406_04380 or cii:CIMIT_04540 or acia:SE86_04935 | -
DAPE | LL-2,6-Diaminopimelate <-> meso-2,6-Diaminopimelate | cytosol | 5.1.1.7 | cii:CIMIT_07335 | -
Udp-N-Acetylmuramoyl-L-Alanyl-D-Glutamate:(L)-Meso-2,6-Diaminoheptanedioate Gamma-Ligase (Adp-Forming) | meso-2,6-Diaminopimelate + UDP-N-acetylmuramoyl-L-alanyl-D-glutamate + ATP -> UDP-N-acetylmuramoyl-L-alanyl-D-gamma-glutamyl-meso-2-6-diaminopimelate + ADP + Phosphate + H+ | cytosol | 6.3.2.13 | cii:CIMIT_08190 | -
UDP-N-acetylmuramoyl-L-alanyl-D-glutamyl-meso-2,6-diaminopimeloyl-D-alanyl-D-alanine synthetase | Ala-Ala + ATP + UDP-N-acetylmuramoyl-L-alanyl-D-gamma-glutamyl-meso-2-6-diaminopimelate <-> UDP-N-acetylmuramoyl-L-alanyl-D-glutamyl-6-carboxy-L-lysyl-D-alanyl- D-alanine + ADP + Phosphate + H+ | cytosol | 6.3.2.10, 6.3.2.15 | halk:CUU95_12670 or hmo:HM1_1592 or slac:SKTS_14590 or cii:CIMIT_08185 | -
DAP-decarboxylase | H+ + meso-2,6-Diaminopimelate -> L-Lysine + CO2 | cytosol | 4.1.1.20 | cii:CIMIT_04895 | -
(S)-2,3,4,5-tetrahydropyridine-2,6-dicarboxylate:NAD(P)+ oxidoreductase | NAD + tetrahydrodipicolinate <-> Dihydrodipicolinate + NADH + H+ | cytosol | 1.3.1.26 | cii:CIMIT_07485 | -
(S)-2,3,4,5-tetrahydropyridine-2,6-dicarboxylate:NAD(P)+ oxidoreductase | NADP + tetrahydrodipicolinate <-> NADPH + H+ + Dihydrodipicolinate | cytosol | 1.3.1.26 | cii:CIMIT_07485 | -

Genes: cii:CIMIT_08190, halk:CUU95_12670, hmo:HM1_1592, slac:SKTS_14590, cii:CIMIT_08185, ttl:TtJL18_1669, dor:Desor_4581, rhz:RHPLAN_47570, kbs:EPA93_25850, slau:SLA_1436, cii:CIMIT_04520, cii:CIMIT_04535, pmq:PM3016_5483, cii:CIMIT_04895, srat:FY406_04380, cii:CIMIT_04540, acia:SE86_04935, crd:CRES_0728, chn:A605_06860, cii:CIMIT_07485, cii:CIMIT_07335